# Cardiolipin Biosynthesis CL(i-16:0/17:0/a-17:0/18:0) (PW239655)

Organism: Homo sapiens
Category: Metabolic

## Description
Cardiolipin (CL) is an important component of the inner mitochondrial membrane where it constitutes about 20% of the total lipid composition. It is essential for the optimal function of numerous enzymes that are involved in mitochondrial energy metabolism (Wikipedia). Cardiolipin biosynthesis occurs mainly in the mitochondria, but there also exists an alternative synthesis route for CDP-diacylglycerol that takes place in the endoplasmic reticulum. This second route may supplement this pathway. All membrane-localized enzymes are coloured dark green in the image. First, dihydroxyacetone phosphate (or glycerone phosphate) from glycolysis is used by the cytosolic enzyme glycerol-3-phosphate dehydrogenase [NAD(+)] to synthesize sn-glycerol 3-phosphate. Second, the mitochondrial outer membrane enzyme glycerol-3-phosphate acyltransferase esterifies an acyl-group to the sn-1 position of sn-glycerol 3-phosphate to form 1-acyl-sn-glycerol 3-phosphate (lysophosphatidic acid or LPA). Third, the enzyme 1-acyl-sn-glycerol-3-phosphate acyltransferase converts LPA into phosphatidic acid (PA or 1,2-diacyl-sn-glycerol 3-phosphate) by esterifying an acyl-group to the sn-2 position of the glycerol backbone. PA is then transferred to the inner mitochondrial membrane to continue cardiolipin synthesis. Fourth, magnesium-dependent phosphatidate cytidylyltransferase catalyzes the conversion of PA into CDP-diacylglycerol. Fifth, CDP-diacylglycerol--glycerol-3-phosphate 3-phosphatidyltransferase synthesizes phosphatidylglycerophosphate (PGP). Sixth, phosphatidylglycerophosphatase and protein-tyrosine phosphatase dephosphorylates PGP to form phosphatidylglycerol (PG). Last, cardiolipin synthase catalyzes the synthesis of cardiolipin by transferring a phosphatidyl group from a second CDP-diacylglycerol to PG. It requires a divalent metal cation cofactor.

## Proteins
Glycerol-3-phosphate dehydrogenase [NAD(+)], cytoplasmic (GPD1, P21695); 1-Acyl-sn-glycerol-3-phosphate acyltransferase epsilon (AGPAT5, Q9NUQ2); Phosphatidate cytidylyltransferase 2 (CDS2, O95674); CDP-diacylglycerol--glycerol-3-phosphate 3-phosphatidyltransferase, mitochondrial (PGS1, Q32NB8); Phosphatidylglycerophosphatase and protein-tyrosine phosphatase 1 (PTPMT1, Q8WUK0); Cardiolipin synthase (CRLS1, Q9UJA2); Glycerol-3-phosphate acyltransferase

## Genes in the diagram
GPAM

## Metabolites
Coenzyme A; Cytidine monophosphate; Cytidine triphosphate; Dihydroxyacetone phosphate; Glycerol 3-phosphate; Heptadecanoyl-CoA; Hydrogen Ion; Isohexadecanoyl-CoA; NAD; NADH; PG(16:0/16:0); Phosphate; Pyrophosphate; Water

## Reactions among these elements
1. Dihydroxyacetone phosphate + NADH => Glycerol 3-phosphate + NAD; catalysed by Glycerol-3-phosphate dehydrogenase [NAD(+)], cytoplasmic (GPD1)

## References
PMID 16678169, PMID 21173190, PMID 22409430, PMID 16460752